One subsystem of AGORA2 Enterococcus faecalis TX1322, a genome-scale metabolic model of Enterococcus faecalis TX1322, version 2.01: 12 reactions and 18 genes.

- S-Adenosyl-L-homocysteine + H2O <-> Adenine + S-Ribosyl-L-homocysteine in the cytosol. S-adenosylhomocysteine nucleosidase reversible (EC 3.2.2.9), encoded by 525278.3.peg.1040. MetaNetX MNXR579.
- S-Ribosyl-L-homocysteine -> 4,5-dihydroxy-2,3-pentanedione + L-homocysteine in the cytosol. S-ribosylhomocysteine cleavage enzyme (EC 4.4.1.21), encoded by 525278.3.peg.879. MetaNetX MNXR4623.
- L-homocysteine + L-serine -> L-cystathionine + H2O in the cytosol. Cystathionine Beta-Synthase (EC 4.2.1.22), encoded by 525278.3.2440_8.peg or 525278.3.514_5.peg. Rhea 10115; KEGG R01290; MetaNetX MNXR97019.
- L-cystathionine + H2O -> 2-Oxobutanoate + L-cysteine + Ammonium in the cytosol. Cystathionine G-Lyase (EC 4.4.1.1), encoded by 525278.3.peg.2439. Rhea 14008; KEGG R01001; MetaNetX MNXR97012.
- L-cysteine + H2O -> Hydrogen sulfide + Ammonium + Pyruvate in the cytosol. Cysteine Desulfhydrase (EC 4.4.1.1), encoded by 525278.3.peg.2004 or 525278.3.peg.2439. MetaNetX MNXR82085.
- O-Acetyl-L-serine + Hydrogen sulfide -> Acetate + L-cysteine + H+ in the cytosol. cysteine synthase (EC 2.5.1.47), encoded by 525278.3.2440_8.peg or 525278.3.514_5.peg. MetaNetX MNXR30965.
- O-Acetyl-L-serine + Reduced thioredoxin + thiosulfate(2-) <-> Acetate + L-cysteine + H+ + Sulfite + Oxidized thioredoxin in the cytosol. cysteine synthase (Thiosulfate) (EC 2.5.1.47), encoded by 525278.3.peg.2440 or 525278.3.peg.514. MetaNetX MNXR82091.
- L-Methionine Sulfoxide + Reduced thioredoxin <-> H2O + L-methionine + Oxidized thioredoxin in the cytosol. L-methionine-S-oxide reductase, reversible (EC 1.8.4.13, 1.8.4.14), encoded by 525278.3.peg.424. MetaNetX MNXR83306.
- ATP + H2O + L-methionine -> S-Adenosyl-L-methionine + phosphate + Diphosphate in the cytosol. Methionine Adenosyltransferase (EC 2.5.1.6), encoded by 525278.3.peg.1644. Rhea 21083; KEGG R00177; MetaNetX MNXR101407.
- L-cystathionine + H2O -> L-homocysteine + Ammonium + Pyruvate in the cytosol. cystathionine b-lyase (EC 4.4.1.8), encoded by 525278.3.2004_18.peg. MetaNetX MNXR93712.
- Acetyl-CoA + L-serine -> O-Acetyl-L-serine + CoA in the cytosol. Serine acetyltransferase (EC 2.3.1.30), encoded by 525278.3.2292_2.peg or 525278.3.2637_1.peg or 525278.3.925_3.peg. MetaNetX MNXR4808.
- L-serine -> Ammonium + Pyruvate in the cytosol. L-Serine Ammonia-Lyase Ec:4.3.1.17, encoded by (525278.3.peg.1018 and 525278.3.peg.1019) or (525278.3.peg.2588 and 525278.3.peg.2589). MetaNetX MNXR84190.

Subsystem: Methionine and cysteine metabolism